One subsystem of AGORA2 Salmonella enterica subsp enterica serovar Senftenberg str SS209, a genome-scale metabolic model of Salmonella enterica subsp enterica serovar Senftenberg str SS209, version 2.01: 4 reactions and 2 genes.

1. Coniferyl aldehyde:NADP oxidoreductase
   Coniferaldehyde + H2O + NADP+ <-> Ferulate + 2 H+ + NADPH  (cytosol)
   Genes: SS209_RS20850 or WP_000173208.1

2. Coniferyl aldehyde:NAD oxidoreductase
   Coniferaldehyde + H2O + NAD+ <-> Ferulate + 2 H+ + NADH  (cytosol)
   Genes: WP_000173208.1 or SS209_RS20850

3. sinapoyl aldehyde:NADP oxidoreductase
   H2O + NADP+ + Sinapaldehyde <-> 2 H+ + NADPH + Sinapate  (cytosol)
   Genes: SS209_RS20850 or WP_000173208.1

4. sinapoyl aldehyde:NAD oxidoreductase
   H2O + NAD+ + Sinapaldehyde <-> 2 H+ + NADH + Sinapate  (cytosol)
   Genes: SS209_RS20850 or WP_000173208.1

Genes: SS209_RS20850, WP_000173208.1

Subsystem: Phenylpropanoid biosynthesis